Histidine metabolism - Diaphorobacter sp. JS3050
KEGG pathway dij00340
Organism: Diaphorobacter sp. JS3050 (Prokaryotes > Bacteria > Betaproteobacteria > Diaphorobacter)
Projected from a reference pathway through KEGG orthologs, so not all of it need apply to this organism.
Only part of this genome's gene assignments is listed here.
Class: Metabolism > Amino acid metabolism

## Histidine biosynthesis, PRPP => histidine (module M00026, complete in this genome)
(1) 5-Phospho-alpha-D-ribose 1-diphosphate <=> 1-(5-Phospho-D-ribosyl)-ATP. Reaction R01071.
(2) 1-(5-Phospho-D-ribosyl)-ATP => Phosphoribosyl-AMP. Reaction R04035.
(3) Phosphoribosyl-AMP => 5-(5-Phospho-D-ribosylaminoformimino)-1-(5-phosphoribosyl)-imidazole-4-carboxamide. Phosphoribosyl-AMP + H2O <=> 5-(5-Phospho-D-ribosylaminoformimino)-1-(5-phosphoribosyl)-imidazole-4-carboxamide (R04037, EC 3.5.4.19). Catalysed by phosphoribosyl-AMP cyclohydrolase: hisI (HND92_05045).
(4) 5-(5-Phospho-D-ribosylaminoformimino)-1-(5-phosphoribosyl)-imidazole-4-carboxamide <=> N-(5'-Phospho-D-1'-ribulosylformimino)-5-amino-1-(5''-phospho-D-ribosyl)-4-imidazolecarboxamide (R04640, EC 5.3.1.16). Catalysed by phosphoribosylformimino-5-aminoimidazole carboxamide ribotide isomerase: hisA (HND92_05010).
(5) N-(5'-Phospho-D-1'-ribulosylformimino)-5-amino-1-(5''-phospho-D-ribosyl)-4-imidazolecarboxamide => D-erythro-1-(Imidazol-4-yl)glycerol 3-phosphate. N-(5'-Phospho-D-1'-ribulosylformimino)-5-amino-1-(5''-phospho-D-ribosyl)-4-imidazolecarboxamide + L-Glutamine <=> D-erythro-1-(Imidazol-4-yl)glycerol 3-phosphate + 1-(5'-Phosphoribosyl)-5-amino-4-imidazolecarboxamide + L-Glutamate (R04558, EC 4.3.2.10). Catalysed by imidazole glycerol-phosphate synthase subunit HisF: hisF (HND92_05040); imidazole glycerol-phosphate synthase subunit HisH: hisH (HND92_05005).
(6) D-erythro-1-(Imidazol-4-yl)glycerol 3-phosphate => 3-(Imidazol-4-yl)-2-oxopropyl phosphate. D-erythro-1-(Imidazol-4-yl)glycerol 3-phosphate <=> 3-(Imidazol-4-yl)-2-oxopropyl phosphate + H2O (R03457, EC 4.2.1.19). Catalysed by imidazoleglycerol-phosphate dehydratase: hisB (HND92_05000).
(7) 3-(Imidazol-4-yl)-2-oxopropyl phosphate <=> L-Histidinol phosphate. Reaction R03243.
(8) L-Histidinol phosphate => L-Histidinol. Reaction R03013.
(9) L-Histidinol => L-Histidinal. L-Histidinol + NAD+ <=> L-Histidinal + NADH + H+ (R03012, EC 1.1.1.23). Catalysed by histidinol dehydrogenase: hisD (HND92_04985).
(10) L-Histidinal => L-Histidine. L-Histidinal + H2O + NAD+ <=> L-Histidine + NADH + H+ (R01163, EC 1.1.1.23). Catalysed by histidinol dehydrogenase: hisD.

## Further reactions
- N-Formyl-L-glutamate => L-Glutamate. N-Formyl-L-glutamate + H2O <=> Formate + L-Glutamate (R00525, EC 3.5.1.68). Catalysed by N-formylglutamate deformylase: hutG (HND92_11615).
- L-Histidine => Hercynine. L-Histidine + 3 S-Adenosyl-L-methionine + H+ <=> Hercynine + 3 S-Adenosyl-L-homocysteine (R01169, EC 2.1.1.44). Catalysed by L-histidine Nalpha-methyltransferase: egtD (HND92_08670).

## Modules complete in this genome
- Histidine biosynthesis, PRPP => histidine (M00026)
